Hyphomicrobium-nitrativorans (paromita98/RECONSTRUCTION-OF-GENOME-SCALE-METABOLIC-MODEL): pyruvate decarboxylation to acetyl CoA
Organism: Hyphomicrobium nitrativorans
11 reactions and 11 genes.

1. pyruvate:NAD+ 2-oxidoreductase (CoA-acetylating) (rxn00154_c0), EC 1.2.4.1
   Pyruvate + NAD + CoA -> CO2 + NADH + Acetyl-CoA  (cytosol)
   Genes: NC_022997_1_2274862_2275782 or NC_022997_1_304449_306038 or NC_022997_1_1464574_1463159 or NC_022997_1_2132187_2133518 or NC_022997_1_2981716_2983011 or NC_022997_1_2983044_2984450 or NC_022997_1_311837_310395 or NC_022997_1_507207_508493 or NC_022997_1_508551_509951

2. acetyl-CoA:enzyme N6-(dihydrolipoyl)lysine S-acetyltransferase (rxn01871_c0), EC 2.3.1.12
   Acetyl-CoA + Dihydrolipoamide <-> CoA + S-Acetyldihydrolipoamide  (cytosol)
   Genes: NC_022997_1_2981716_2983011 or NC_022997_1_507207_508493

3. 2-(alpha-Hydroxyethyl)thiamine diphosphate:lipoamide (rxn02342_c0), EC 1.2.4.1
   2-Hydroxyethyl-ThPP + Lipoamide <-> TPP + S-Acetyldihydrolipoamide  (cytosol)
   Genes: NC_022997_1_2274862_2275782 or NC_022997_1_304449_306038

4. pyruvate:thiamin diphosphate acetaldehydetransferase (decarboxylating) (rxn00011_c0), EC 1.2.4.1
   Pyruvate + H+ + TPP -> CO2 + 2-Hydroxyethyl-ThPP  (cytosol)
   Genes: (NC_022997_1_2274862_2275782 or NC_022997_1_304449_306038) and NC_022997_1_2805689_2803992

5. glycine synthase (rxn00908_c0), EC 1.8.1.4, 1.6.4.3
   NAD + Glycine + Tetrahydrofolate -> CO2 + NH3 + NADH + 5-10-Methylenetetrahydrofolate  (cytosol)
   Genes: NC_022997_1_1464574_1463159 or NC_022997_1_2132187_2133518 or NC_022997_1_2983044_2984450 or NC_022997_1_311837_310395 or NC_022997_1_508551_509951

6. Dihydrolipoamide:NAD+ oxidoreductase (rxn01241_c0), EC 1.8.1.4, 1.6.4.3
   NAD + Dihydrolipoamide <-> H+ + NADH + Lipoamide  (cytosol)
   Genes: NC_022997_1_1464574_1463159 or NC_022997_1_2132187_2133518 or NC_022997_1_2983044_2984450 or NC_022997_1_311837_310395 or NC_022997_1_508551_509951

7. pyruvate:[dihydrolipoyllysine-residue acetyltransferase]-lipoyllysine 2-oxidoreductase (decarboxylating, acceptor-acetylating) (rxn01242_c0), EC 1.2.4.1
   Pyruvate + H+ + Lipoamide -> CO2 + S-Acetyldihydrolipoamide  (cytosol)
   Genes: NC_022997_1_2274862_2275782 or NC_022997_1_304449_306038

8. 2-oxoadipate dehydrogenase complex (rxn01418_c0), EC 1.2.4.2
   H+ + NAD + CoA + 2-Oxoadipate -> CO2 + NADH + Glutaryl-CoA  (cytosol)
   Genes: NC_022997_1_504204_507110 or NC_022997_1_1464574_1463159 or NC_022997_1_2132187_2133518 or NC_022997_1_2983044_2984450 or NC_022997_1_311837_310395 or NC_022997_1_508551_509951

9. dihydrolipoylprotein:NAD+ oxidoreductase (rxn06493_c0), EC 1.8.1.4, 1.6.4.3
   NAD + Dihydrolipolprotein <-> H+ + NADH + Lipoylprotein  (cytosol)
   Genes: NC_022997_1_1464574_1463159 or NC_022997_1_2132187_2133518 or NC_022997_1_2983044_2984450 or NC_022997_1_311837_310395 or NC_022997_1_508551_509951

10. 2-Oxoglutarate dehydrogenase complex (rxn08094_c0), EC 1.2.4.2
   NAD + 2-Oxoglutarate + CoA -> CO2 + NADH + Succinyl-CoA  (cytosol)
   Genes: NC_022997_1_504204_507110 or NC_022997_1_1464574_1463159 or NC_022997_1_2132187_2133518 or NC_022997_1_2983044_2984450 or NC_022997_1_311837_310395 or NC_022997_1_508551_509951

11. enzyme N6-(dihydrolipoyl)lysine:NAD+ oxidoreductase (rxn15694_c0), EC 1.8.1.4, 1.6.4.3
   NAD + Dihydrolipoamide-E <-> H+ + NADH + Enzyme N6-(lipoyl)lysine  (cytosol)
   Genes: NC_022997_1_1464574_1463159 or NC_022997_1_2132187_2133518 or NC_022997_1_2983044_2984450 or NC_022997_1_311837_310395 or NC_022997_1_508551_509951

Genes: NC_022997_1_2274862_2275782, NC_022997_1_304449_306038, NC_022997_1_2805689_2803992, NC_022997_1_1464574_1463159, NC_022997_1_2132187_2133518, NC_022997_1_2981716_2983011, NC_022997_1_2983044_2984450, NC_022997_1_311837_310395, NC_022997_1_507207_508493, NC_022997_1_508551_509951, NC_022997_1_504204_507110